Phosphatidylcholine Biosynthesis PC(18:1(11Z)/14:0) (SMP0014390, PW015261)

Organism: Homo sapiens
Category: Metabolite Pathway / Metabolic

Description:
Phosphatidylcholines (PC) are a class of phospholipids that incorporate a phosphocholine headgroup into a diacylglycerol backbone. They are the most abundant phospholipid in eukaryotic cell membranes and has both structural and signalling roles. In eukaryotes, there exist two phosphatidylcholine biosynthesis pathways: the Kennedy pathway and the methylation pathway. The Kennedy pathway begins with the direct phosphorylation of free choline into phosphocholine followed by conversion into CDP-choline and subsequently phosphatidylcholine. It is the major synthesis route in animals. The methylation pathway involves the 3 successive methylations of phosphatidylethanolamine to form phosphatidylcholine. The first reaction of the Kennedy pathway involves the cytosol-localized enzyme choline/ethanolamine kinase catalyzing the conversion of choline into phosphocholine. Second, choline-phosphate cytidylyltransferase, localized to the endoplasmic reticulum membrane, catalyzes the conversion of phosphocholine to CDP-choline. Last, choline/ethanolaminephosphotransferase catalyzes phosphatidylcholine biosynthesis from CDP-choline. It requires either magnesium or manganese ions as cofactors. A parallel Kennedy pathway forms phosphatidylethanolamine from ethanolamine - the only difference being a different enzyme, ethanolamine-phosphate cytidylyltransferase, catalyzing the second step. Phosphatidylethanolamine is also synthesized from phosphatidylserine in the mitochondrial membrane by phosphatidylserine decarboxylase. Phosphatidylethanolamine funnels into the methylation pathway in which phosphatidylethanolamine N-methyltransferase (PEMT) then catalyzes three sequential N-methylation steps to convert phosphatidylethanolamine to phosphatidylcholine. PEMT uses S-adenosyl-L-methionine as a methyl donor.

Reactions and transport:
1. Ethanolamine + Adenosine triphosphate => Adenosine diphosphate + Hydrogen Ion + O-Phosphoethanolamine; catalyst: Choline kinase alpha (CHKA); EC 2.7.1.82
2. Cytidine triphosphate + O-Phosphoethanolamine => CDP-Ethanolamine + Pyrophosphate; catalyst: Ethanolamine-phosphate cytidylyltransferase (PCYT2); EC 2.7.7.14
3. DG(18:1(11Z)/14:0/0:0) + CDP-Ethanolamine => Cytidine monophosphate + PE(18:1(11Z)/14:0); catalyst: Choline/ethanolaminephosphotransferase 1 (CEPT1)
4. PE(18:1(11Z)/14:0) + S-Adenosylmethionine => S-Adenosylhomocysteine + PE-NMe(18:1(11Z)/14:0); catalyst: Phosphatidylethanolamine N-methyltransferase (PEMT)
5. PE-NMe(18:1(11Z)/14:0) + S-Adenosylmethionine => S-Adenosylhomocysteine + PE-NMe2(18:1(11Z)/14:0); catalyst: Phosphatidylethanolamine N-methyltransferase (PEMT); EC 2.1.1.71
6. PE-NMe2(18:1(11Z)/14:0) + S-Adenosylmethionine => PC(18:1(11Z)/14:0) + S-Adenosylhomocysteine; catalyst: Phosphatidylethanolamine N-methyltransferase (PEMT); EC 2.1.1.71
7. Choline + Adenosine triphosphate => Adenosine diphosphate + Phosphorylcholine; catalyst: Choline kinase alpha (CHKA)
8. Cytidine triphosphate + Phosphorylcholine => CDP-Choline + Pyrophosphate; catalyst: Choline-phosphate cytidylyltransferase A (PCYT1A); EC 2.7.7.15
9. DG(18:1(11Z)/14:0/0:0) + CDP-Choline => Cytidine monophosphate + PC(18:1(11Z)/14:0) + Hydrogen Ion; catalyst: Choline/ethanolaminephosphotransferase 1 (CEPT1)
10. PS(18:1(11Z)/14:0) => PE(18:1(11Z)/14:0) + Carbon dioxide; catalyst: Phosphatidylserine decarboxylase proenzyme (PISD)

Proteins:
Phosphatidylethanolamine N-methyltransferase (PEMT, Q9UBM1); Phosphatidylserine decarboxylase proenzyme (PISD, Q9UG56); Ethanolamine-phosphate cytidylyltransferase (PCYT2, Q99447); Choline/ethanolaminephosphotransferase 1 (CEPT1, Q9Y6K0); Choline kinase alpha (CHKA, P35790); Choline-phosphate cytidylyltransferase A (PCYT1A, P49585)

Metabolites:
Adenosine diphosphate; Adenosine triphosphate; CDP-Choline; CDP-Ethanolamine; Carbon dioxide; Choline; Cytidine monophosphate; Cytidine triphosphate; DG(18:1(11Z)/14:0/0:0); Ethanolamine; Hydrogen Ion; O-Phosphoethanolamine; PC(18:1(11Z)/14:0); PE(18:1(11Z)/14:0); PE-NMe(18:1(11Z)/14:0); PE-NMe2(18:1(11Z)/14:0); PS(18:1(11Z)/14:0); Phosphorylcholine; Pyrophosphate; S-Adenosylhomocysteine; S-Adenosylmethionine

References:
PMID 19915674, PMID 22791820, PMID 10893425, PMID 24387990, PMID 24387991, PMID 7918629, PMID 9083101, PMID 14702039